One subsystem of SRR9220244.asm1 (Gibbons-Lab/2021_microbiome_course_data), a genome-scale metabolic model of an organism or community that the file does not name: 23 reactions and 28 genes.
The model file names no subsystems; reactions are grouped by the subsystem or pathway that their identifiers have in BiGG, VMH, KEGG or MetaCyc, so a group may be only a fragment of its pathway.

1. GABA transport via ABC system  periplasm
   4-Aminobutanoate [periplasm] + ATP [cytosol] + H2O [cytosol] → 4-Aminobutanoate [cytosol] + ADP [cytosol] + H+ [cytosol] + Phosphate [cytosol]
   Genes: k141_197_21 and k141_233_20 and k141_4_32

2. L Alaninylglutamate  LalaLglu  transport via ABC system  periplasm
   L-alanine-L-glutamate [periplasm] + ATP [cytosol] + H2O [cytosol] → L-alanine-L-glutamate [cytosol] + ADP [cytosol] + H+ [cytosol] + Phosphate [cytosol]
   Genes: k141_217_10 and k141_217_12 and k141_217_7 and k141_217_8 and k141_217_9

3. L Alaninylhistidine  Ala His  transport via ABC system  periplasm
   L alaninylhistidine [periplasm] + ATP [cytosol] + H2O [cytosol] → ADP [cytosol] + L alaninylhistidine [cytosol] + H+ [cytosol] + Phosphate [cytosol]
   Genes: k141_217_10 and k141_217_12 and k141_217_7 and k141_217_8 and k141_217_9

4. L Alaninylleucine  Ala Leu  transport via ABC system  periplasm
   L alaninylleucine [periplasm] + ATP [cytosol] + H2O [cytosol] → ADP [cytosol] + L alaninylleucine [cytosol] + H+ [cytosol] + Phosphate [cytosol]
   Genes: k141_217_10 and k141_217_12 and k141_217_7 and k141_217_8 and k141_217_9

5. L Alaninylthreonine  Ala thr  transport via ABC system  periplasm
   L alaninylthreonine [periplasm] + ATP [cytosol] + H2O [cytosol] → ADP [cytosol] + L alaninylthreonine [cytosol] + H+ [cytosol] + Phosphate [cytosol]
   Genes: k141_217_10 and k141_217_12 and k141_217_7 and k141_217_8 and k141_217_9

6. L Alaninyltryptophan  Ala Trp  transport via ABC system  periplasm
   L alaninyltryptophan [periplasm] + ATP [cytosol] + H2O [cytosol] → ADP [cytosol] + L alaninyltryptophan [cytosol] + H+ [cytosol] + Phosphate [cytosol]
   Genes: k141_217_10 and k141_217_12 and k141_217_7 and k141_217_8 and k141_217_9

7. Carnosine transport via ABC system  periplasm
   ATP [cytosol] + L-Carnosine [periplasm] + H2O [cytosol] → ADP [cytosol] + L-Carnosine [cytosol] + H+ [cytosol] + Phosphate [cytosol]
   Genes: k141_217_10 and k141_217_12 and k141_217_7 and k141_217_8 and k141_217_9

8. D Ornithine transport via ABC system  periplasm
   ATP [cytosol] + H2O [cytosol] + D-Ornithine [periplasm] → ADP [cytosol] + H+ [cytosol] + D-Ornithine [cytosol] + Phosphate [cytosol]
   Genes: k141_130_121 and k141_130_122 and k141_197_14 and k141_197_16

9. D valine transport via ABC system  periplasm
   ATP [cytosol] + H2O [cytosol] + D Valine [periplasm] → ADP [cytosol] + H+ [cytosol] + Phosphate [cytosol] + D Valine [cytosol]
   Genes: k141_182_113 and k141_182_114 and k141_182_115 and k141_182_116 and k141_182_119

10. L Glycinylglutamine  Gly Gln  transport via ABC system  periplasm
   ATP [cytosol] + L glycinylglutamine [periplasm] + H2O [cytosol] → ADP [cytosol] + L glycinylglutamine [cytosol] + H+ [cytosol] + Phosphate [cytosol]
   Genes: k141_217_10 and k141_217_12 and k141_217_7 and k141_217_8 and k141_217_9

11. L Glycinylglutamate  Gly Glu  transport via ABC system  periplasm
   ATP [cytosol] + L glycinylglutamate [periplasm] + H2O [cytosol] → ADP [cytosol] + L glycinylglutamate [cytosol] + H+ [cytosol] + Phosphate [cytosol]
   Genes: k141_217_10 and k141_217_12 and k141_217_7 and k141_217_8 and k141_217_9

12. L Glycinilglycine  Gly Gly  transport via ABC system  periplasm
   ATP [cytosol] + Glycylglycine [periplasm] + H2O [cytosol] → ADP [cytosol] + Glycylglycine [cytosol] + H+ [cytosol] + Phosphate [cytosol]
   Genes: k141_217_10 and k141_217_12 and k141_217_7 and k141_217_8 and k141_217_9

13. L Glycinylmethionine  Gly Met  transport via ABC system  periplasm
   ATP [cytosol] + L Glycinylmethionine [periplasm] + H2O [cytosol] → ADP [cytosol] + L Glycinylmethionine [cytosol] + H+ [cytosol] + Phosphate [cytosol]
   Genes: k141_217_10 and k141_217_12 and k141_217_7 and k141_217_8 and k141_217_9

14. L Glycinilphenylalanin  Gly Phe  transport via ABC system  periplasm
   ATP [cytosol] + Glycylphenylalanine [periplasm] + H2O [cytosol] → ADP [cytosol] + Glycylphenylalanine [cytosol] + H+ [cytosol] + Phosphate [cytosol]
   Genes: k141_217_10 and k141_217_12 and k141_217_7 and k141_217_8 and k141_217_9

15. L Glycinylserine  Gly Ser  transport via ABC system  periplasm
   ATP [cytosol] + L glycinylserine [periplasm] + H2O [cytosol] → ADP [cytosol] + L glycinylserine [cytosol] + H+ [cytosol] + Phosphate [cytosol]
   Genes: k141_217_10 and k141_217_12 and k141_217_7 and k141_217_8 and k141_217_9

16. L Histidinylglycine  His Gly  transport via ABC system  periplasm
   ATP [cytosol] + H2O [cytosol] + L histidinylglycine [periplasm] → ADP [cytosol] + H+ [cytosol] + L histidinylglycine [cytosol] + Phosphate [cytosol]
   Genes: k141_217_10 and k141_217_12 and k141_217_7 and k141_217_8 and k141_217_9

17. L Histidinylhistidine  His His  transport via ABC system  periplasm
   ATP [cytosol] + H2O [cytosol] + L histidinylhistidine [periplasm] → ADP [cytosol] + H+ [cytosol] + L histidinylhistidine [cytosol] + Phosphate [cytosol]
   Genes: k141_217_10 and k141_217_12 and k141_217_7 and k141_217_8 and k141_217_9

18. L leucylleucine  leuleu  transport via ABC system  periplasm
   ATP [cytosol] + H2O [cytosol] + Leucylleucine [periplasm] → ADP [cytosol] + H+ [cytosol] + Leucylleucine [cytosol] + Phosphate [cytosol]
   Genes: k141_217_10 and k141_217_12 and k141_217_7 and k141_217_8 and k141_217_9

19. Phenylacetaldehyde transport via ABC system  periplasm
   ATP [cytosol] + H2O [cytosol] + Phenylacetaldehyde [periplasm] → ADP [cytosol] + H+ [cytosol] + Phenylacetaldehyde [cytosol] + Phosphate [cytosol]
   Genes: k141_22_6

20. Phenyl ethylamine transport via ABC system  periplasm
   ATP [cytosol] + H2O [cytosol] + Phenethylamine [periplasm] → ADP [cytosol] + H+ [cytosol] + Phenethylamine [cytosol] + Phosphate [cytosol]
   Genes: k141_22_6

21. Siroheme transport via ABC system  periplasm to cytosol
   ATP [cytosol] + H2O [cytosol] + Siroheme [periplasm] → ADP [cytosol] + H+ [cytosol] + Phosphate [cytosol] + Siroheme [cytosol]
   Genes: k141_135_10 and k141_135_11 and k141_135_6 and k141_92_1

22. Urea transport via ABC system (periplasm)
   ATP [cytosol] + H2O [cytosol] + Urea [periplasm] → ADP [cytosol] + H+ [cytosol] + Phosphate [cytosol] + Urea [cytosol]
   Genes: k141_182_113 and k141_182_114 and k141_182_116
   Rhea 32803, 32804; MetaNetX MNXR105155

23. Pentanesulfonate transport via ABC system  periplasm
   ATP [cytosol] + H2O [cytosol] + Pentanesulfonate [periplasm] → ADP [cytosol] + H+ [cytosol] + Pentanesulfonate [cytosol] + Phosphate [cytosol]
   Genes: (k141_22_25 and k141_22_26 and k141_22_28) or (k141_237_20 and k141_237_21 and k141_237_22)
   MetaNetX MNXR105297

Subsystem: Transport, ABC system